# Nucleotide metabolism - Amycolatopsis orientalis
KEGG pathway aori01232
Organism: Amycolatopsis orientalis (Prokaryotes > Bacteria > Actinomycetota > Amycolatopsis)
Derived from the reference map by orthology, which does not show that the pathway is active here.
Class: Pathway map

[Deoxyribonucleotide biosynthesis, ADP/GDP/CDP/UDP => dATP/dGTP/dCTP/dUTP (module M00053, complete in this genome)]
1. ADP => dADP. dADP + Thioredoxin disulfide + H2O <=> Thioredoxin + ADP (R02017, EC 1.17.4.1). Catalysed by ribonucleoside-diphosphate reductase alpha chain: SD37_12840, SD37_15295; ribonucleoside-diphosphate reductase beta chain: SD37_04015, SD37_15290.
2. dADP <=> dATP. ATP + dADP <=> ADP + dATP (R01137, EC 2.7.4.6). Catalysed by nucleoside-diphosphate kinase: SD37_31200.
3. New starting compound: GDP => dGDP. dGDP + Thioredoxin disulfide + H2O <=> GDP + Thioredoxin (R02019, EC 1.17.4.1). Catalysed by ribonucleoside-diphosphate reductase alpha chain: SD37_12840, SD37_15295; ribonucleoside-diphosphate reductase beta chain: SD37_04015, SD37_15290.
4. dGDP <=> dGTP. ATP + dGDP <=> ADP + dGTP (R01857, EC 2.7.4.6). Catalysed by nucleoside-diphosphate kinase: SD37_31200.
5. New starting compound: CDP => dCDP. dCDP + Thioredoxin disulfide + H2O <=> Thioredoxin + CDP (R02024, EC 1.17.4.1). Catalysed by ribonucleoside-diphosphate reductase alpha chain: SD37_12840, SD37_15295; ribonucleoside-diphosphate reductase beta chain: SD37_04015, SD37_15290.
6. dCDP <=> dCTP. ATP + dCDP <=> ADP + dCTP (R02326, EC 2.7.4.6). Catalysed by nucleoside-diphosphate kinase: SD37_31200.
7. New starting compound: UDP <=> dUDP. dUDP + Thioredoxin disulfide + H2O <=> Thioredoxin + UDP (R02018, EC 1.17.4.1). Catalysed by ribonucleoside-diphosphate reductase alpha chain: SD37_12840, SD37_15295; ribonucleoside-diphosphate reductase beta chain: SD37_04015, SD37_15290.
8. dUDP <=> dUTP. ATP + dUDP <=> ADP + dUTP (R02331, EC 2.7.4.6). Catalysed by nucleoside-diphosphate kinase: SD37_31200.

[Pyrimidine deoxyribonucleotide biosynthesis, UDP => dTTP (module M00938, complete in this genome)]
1. UDP <=> dUDP. Reaction R02018 (SD37_12840, SD37_15295, SD37_04015, SD37_15290), as in step 7 of module M00053.
2. dUDP <=> dUTP. Reaction R02331 (SD37_31200), as in step 8 of module M00053.
3. dUTP => dUMP. dUTP + H2O <=> dUMP + Diphosphate (R02100, EC 3.6.1.23). Catalysed by dUTP diphosphatase: SD37_14015.
4. dUMP => dTMP. 5,10-Methylenetetrahydrofolate + dUMP + NADPH + H+ <=> Tetrahydrofolate + dTMP + NADP+ (R06613, EC 2.1.1.148). Catalysed by thymidylate synthase (FAD): thyX (SD37_12215).
5. dTMP => dTDP. ATP + dTMP <=> ADP + dTDP (R02094, EC 2.7.4.9). Catalysed by dTMP kinase: SD37_02775, SD37_06595, SD37_17395.
6. dTDP <=> dTTP. ATP + dTDP <=> ADP + dTTP (R02093, EC 2.7.4.6). Catalysed by nucleoside-diphosphate kinase: SD37_31200.

[Guanine ribonucleotide biosynthesis, IMP => GDP,GTP (module M00050, complete in this genome)]
1. IMP => Xanthosine 5'-phosphate. IMP + NAD+ + H2O <=> Xanthosine 5'-phosphate + NADH + H+ (R01130, EC 1.1.1.205). Catalysed by IMP dehydrogenase: SD37_37420, SD37_37430.
2. Xanthosine 5'-phosphate => GMP. ATP + Xanthosine 5'-phosphate + Ammonia <=> AMP + Diphosphate + GMP (R01230, EC 6.3.5.2). Catalysed by GMP synthase (glutamine-hydrolysing): SD37_37365. Alternatively: ATP + Xanthosine 5'-phosphate + L-Glutamine + H2O <=> AMP + Diphosphate + GMP + L-Glutamate (R01231, EC 6.3.5.2). Catalysed by GMP synthase (glutamine-hydrolysing): SD37_37365.
3. GMP <=> GDP. ATP + GMP <=> ADP + GDP (R00332, EC 2.7.4.8). Catalysed by guanylate kinase: SD37_14760.
4. GDP <=> GTP. ATP + GDP <=> ADP + GTP (R00330, EC 2.7.4.6). Catalysed by nucleoside-diphosphate kinase: SD37_31200.

[Pyrimidine ribonucleotide biosynthesis, UMP => UDP/UTP,CDP/CTP (module M00052, complete in this genome)]
1. UMP <=> UDP. ATP + UMP <=> ADP + UDP (R00158, EC 2.7.4.22). Catalysed by uridylate kinase: SD37_28930.
2. UDP <=> UTP. ATP + UDP <=> ADP + UTP (R00156, EC 2.7.4.6). Catalysed by nucleoside-diphosphate kinase: SD37_31200.
3. UTP => CTP. ATP + UTP + Ammonia <=> ADP + Orthophosphate + CTP (R00571, EC 6.3.4.2). Catalysed by CTP synthase: SD37_10495, SD37_24770. Alternatively: ATP + UTP + L-Glutamine + H2O <=> ADP + Orthophosphate + CTP + L-Glutamate (R00573, EC 6.3.4.2). Catalysed by CTP synthase: SD37_10495, SD37_24770.
4. CTP <=> CDP. ATP + CDP <=> ADP + CTP (R00570, EC 2.7.4.6). Catalysed by nucleoside-diphosphate kinase: SD37_31200.

[Adenine ribonucleotide biosynthesis, IMP => ADP,ATP (module M00049, complete in this genome)]
1. IMP => N6-(1,2-Dicarboxyethyl)-AMP. GTP + IMP + L-Aspartate <=> GDP + Orthophosphate + N6-(1,2-Dicarboxyethyl)-AMP (R01135, EC 6.3.4.4). Catalysed by adenylosuccinate synthase: SD37_01465, SD37_19095.
2. N6-(1,2-Dicarboxyethyl)-AMP => AMP. N6-(1,2-Dicarboxyethyl)-AMP <=> Fumarate + AMP (R01083, EC 4.3.2.2). Catalysed by adenylosuccinate lyase: SD37_01580.
3. AMP <=> ADP. ATP + AMP <=> 2 ADP (R00127, EC 2.7.4.3). Catalysed by adenylate kinase: SD37_37765.
4. ADP <=> ATP. ATP + NDP <=> ADP + Nucleoside triphosphate (R00331, EC 2.7.4.6). Catalysed by nucleoside-diphosphate kinase: SD37_31200.

[Adenine ribonucleotide degradation, AMP => Urate (module M00958, partly present)]
1. AMP => IMP. Reaction R00181. No gene is listed for this step.
2. IMP => Inosine. IMP + H2O <=> Inosine + Orthophosphate (R01126, EC 3.1.3.5). Catalysed by 5'-nucleotidase: SD37_00990; 5'-nucleotidase: SD37_03980; 5'/3'-nucleotidase: SD37_17255.
3. From the substrate of step 1: AMP => Adenosine. AMP + H2O <=> Adenosine + Orthophosphate (R00183, EC 3.1.3.5). Catalysed by 5'-nucleotidase: SD37_00990; 5'-nucleotidase: SD37_03980; 5'/3'-nucleotidase: SD37_17255.
4. Adenosine => Inosine. Adenosine + H2O <=> Inosine + Ammonia (R01560, EC 3.5.4.4). Catalysed by adenosine deaminase: SD37_27165, SD37_36900; purine-nucleoside/S-methyl-5'-thioadenosine phosphorylase / adenosine deaminase: SD37_27410.
5. Inosine <=> Hypoxanthine. Inosine + Orthophosphate <=> Hypoxanthine + alpha-D-Ribose 1-phosphate (R01863, EC 2.4.2.1). Catalysed by purine-nucleoside phosphorylase: SD37_36725; purine-nucleoside/S-methyl-5'-thioadenosine phosphorylase / adenosine deaminase: SD37_27410.
6. Hypoxanthine => Xanthine. Hypoxanthine + NAD+ + H2O <=> Xanthine + NADH + H+ (R01768, EC 1.17.1.4). Catalysed by xanthine dehydrogenase YagR molybdenum-binding subunit: SD37_17860; xanthine dehydrogenase YagS FAD-binding subunit: SD37_17855.
7. Xanthine => Urate. Xanthine + NAD+ + H2O <=> Urate + NADH + H+ (R02103, EC 1.17.1.4). Catalysed by xanthine dehydrogenase YagR molybdenum-binding subunit: SD37_17860; xanthine dehydrogenase YagS FAD-binding subunit: SD37_17855.

[Guanine ribonucleotide degradation, GMP => Urate (module M00959, partly present)]
1. GMP => Guanosine. GMP + H2O <=> Guanosine + Orthophosphate (R01227, EC 3.1.3.5). Catalysed by 5'-nucleotidase: SD37_00990; 5'-nucleotidase: SD37_03980; 5'/3'-nucleotidase: SD37_17255.
2. Guanosine <=> Guanine. Guanosine + Orthophosphate <=> Guanine + alpha-D-Ribose 1-phosphate (R02147, EC 2.4.2.1). Catalysed by purine-nucleoside phosphorylase: SD37_36725; purine-nucleoside/S-methyl-5'-thioadenosine phosphorylase / adenosine deaminase: SD37_27410.
3. Guanine => Xanthine. Guanine + H2O <=> Xanthine + Ammonia (R01676, EC 3.5.4.3). Catalysed by guanine deaminase: SD37_29170.
4. Xanthine => Urate. Reaction R02103 (SD37_17860, SD37_17855), as in step 7 of module M00958.

[Further reactions]
Adenine <=> AMP. AMP + Diphosphate <=> Adenine + 5-Phospho-alpha-D-ribose 1-diphosphate (R00190, EC 2.4.2.7). Catalysed by adenine phosphoribosyltransferase: SD37_22615.
Hypoxanthine => IMP. IMP + Diphosphate <=> Hypoxanthine + 5-Phospho-alpha-D-ribose 1-diphosphate (R01132, EC 2.4.2.8). Catalysed by hypoxanthine phosphoribosyltransferase: SD37_02890.
GMP => IMP. IMP + Ammonia + NADP+ <=> GMP + NADPH + H+ (R01134, EC 1.7.1.7). Catalysed by GMP reductase: SD37_06210.
dGTP => Deoxyguanosine. dGTP + H2O <=> Deoxyguanosine + Triphosphate (R01856, EC 3.1.5.1). Catalysed by dGTPase: SD37_15205, SD37_24435, SD37_30625.
dGMP => Deoxyguanosine. dGMP + H2O <=> Deoxyguanosine + Orthophosphate (R01968, EC 3.1.3.5). Catalysed by 5'-nucleotidase: SD37_00990; 5'-nucleotidase: SD37_03980; 5'/3'-nucleotidase: SD37_17255.
Deoxyguanosine <=> Guanine. Deoxyguanosine + Orthophosphate <=> Guanine + 2-Deoxy-D-ribose 1-phosphate (R01969, EC 2.4.2.1). Catalysed by purine-nucleoside phosphorylase: SD37_36725.
Guanine => GMP. GMP + Diphosphate <=> Guanine + 5-Phospho-alpha-D-ribose 1-diphosphate (R01229, EC 2.4.2.8). Catalysed by hypoxanthine phosphoribosyltransferase: SD37_02890.
dGMP <=> dGDP. ATP + dGMP <=> ADP + dGDP (R02090, EC 2.7.4.8). Catalysed by guanylate kinase: SD37_14760.
Cytosine => Uracil. Cytosine + H2O <=> Uracil + Ammonia (R00974, EC 3.5.4.1). Catalysed by cytosine/creatinine deaminase: SD37_15395.
Uracil => UMP. UMP + Diphosphate <=> Uracil + 5-Phospho-alpha-D-ribose 1-diphosphate (R00966, EC 2.4.2.9). Catalysed by uracil phosphoribosyltransferase: SD37_36795; pyrimidine operon attenuation protein / uracil phosphoribosyltransferase: SD37_14720.
UMP => Uridine. UMP + H2O <=> Uridine + Orthophosphate (R00963, EC 3.1.3.5). Catalysed by 5'-nucleotidase: SD37_00990; 5'-nucleotidase: SD37_03980; 5'/3'-nucleotidase: SD37_17255.
CMP => Cytidine. CMP + H2O <=> Cytidine + Orthophosphate (R00511, EC 3.1.3.5). Catalysed by 5'-nucleotidase: SD37_00990; 5'-nucleotidase: SD37_03980; 5'/3'-nucleotidase: SD37_17255.
CMP <=> CDP. ATP + CMP <=> ADP + CDP (R00512, EC 2.7.4.25). Catalysed by CMP/dCMP kinase: SD37_21885, SD37_24710.
Cytidine => Uridine. Cytidine + H2O <=> Uridine + Ammonia (R01878, EC 3.5.4.5). Catalysed by cytidine deaminase: SD37_36915.
dUMP => dUDP. ATP + dUMP <=> ADP + dUDP (R02098, EC 2.7.4.9). Catalysed by dTMP kinase: SD37_02775, SD37_06595, SD37_17395.
dUMP => Deoxyuridine. dUMP + H2O <=> Deoxyuridine + Orthophosphate (R02102, EC 3.1.3.5). Catalysed by 5'-nucleotidase: SD37_00990; 5'-nucleotidase: SD37_03980; 5'/3'-nucleotidase: SD37_17255.
Deoxyuridine => dUMP. ATP + Deoxyuridine <=> ADP + dUMP (R02099, EC 2.7.1.21). Catalysed by thymidine kinase: SD37_20420.
dCMP => Deoxycytidine. dCMP + H2O <=> Deoxycytidine + Orthophosphate (R01664, EC 3.1.3.5). Catalysed by 5'-nucleotidase: SD37_00990; 5'-nucleotidase: SD37_03980; 5'/3'-nucleotidase: SD37_17255.
dCMP <=> dCDP. ATP + dCMP <=> ADP + dCDP (R01665, EC 2.7.4.25). Catalysed by CMP/dCMP kinase: SD37_21885, SD37_24710.
Deoxycytidine => Deoxyuridine. Deoxycytidine + H2O <=> Deoxyuridine + Ammonia (R02485, EC 3.5.4.5). Catalysed by cytidine deaminase: SD37_36915.
dCTP => dUTP. dCTP + H2O <=> dUTP + Ammonia (R02325, EC 3.5.4.13). Catalysed by dCTP deaminase: SD37_01045.
dTMP => Thymidine. dTMP + H2O <=> Thymidine + Orthophosphate (R01569, EC 3.1.3.5). Catalysed by 5'-nucleotidase: SD37_00990; 5'-nucleotidase: SD37_03980; 5'/3'-nucleotidase: SD37_17255.
Thymidine => dTMP. ATP + Thymidine <=> ADP + dTMP (R01567, EC 2.7.1.21). Catalysed by thymidine kinase: SD37_20420.
Thymidine <=> Thymine. Thymidine + Orthophosphate <=> Thymine + 2-Deoxy-D-ribose 1-phosphate (R01570, EC 2.4.2.4). Catalysed by thymidine phosphorylase: SD37_36910.
dTTP => dTMP. dTTP + H2O <=> dTMP + Diphosphate (R11323, EC 3.6.1.9, 3.6.1.-). Catalysed by nucleoside triphosphate diphosphatase: SD37_10510; nucleoside triphosphate pyrophosphatase: SD37_36585.
Adenosine <=> AMP. ATP + Adenosine <=> ADP + AMP (R00185, EC 2.7.1.20). Catalysed by adenosine kinase: SD37_28045.
Adenosine <=> Adenine. Adenosine + Orthophosphate <=> Adenine + alpha-D-Ribose 1-phosphate (R01561, EC 2.4.2.1). Catalysed by purine-nucleoside phosphorylase: SD37_36725; purine-nucleoside/S-methyl-5'-thioadenosine phosphorylase / adenosine deaminase: SD37_27410.
Xanthine => Xanthosine 5'-phosphate. Xanthosine 5'-phosphate + Diphosphate <=> Xanthine + 5-Phospho-alpha-D-ribose 1-diphosphate (R02142, EC 2.4.2.8). Catalysed by hypoxanthine phosphoribosyltransferase: SD37_02890.
Xanthosine 5'-phosphate => Xanthosine. Xanthosine 5'-phosphate + H2O <=> Xanthosine + Orthophosphate (R02719, EC 3.1.3.5). Catalysed by 5'-nucleotidase: SD37_00990; 5'-nucleotidase: SD37_03980; 5'/3'-nucleotidase: SD37_17255.
Xanthosine <=> Xanthine. Xanthosine + Orthophosphate <=> Xanthine + alpha-D-Ribose 1-phosphate (R02297, EC 2.4.2.1). Catalysed by purine-nucleoside phosphorylase: SD37_36725.
ATP => AMP. ATP + H2O <=> AMP + Diphosphate (R00087, EC 3.6.1.9). Catalysed by nucleoside triphosphate diphosphatase: SD37_10510.
GTP => GMP. GTP + H2O <=> GMP + Diphosphate (R00426, EC 3.6.1.9). Catalysed by nucleoside triphosphate diphosphatase: SD37_10510.
UTP => UMP. UTP + H2O <=> UMP + Diphosphate (R00662, EC 3.6.1.9, 3.6.1.-). Catalysed by nucleoside triphosphate diphosphatase: SD37_10510; nucleoside triphosphate pyrophosphatase: SD37_36585.
CTP => CMP. CTP + H2O <=> CMP + Diphosphate (R00515, EC 3.6.1.9, 3.6.1.-). Catalysed by nucleoside triphosphate diphosphatase: SD37_10510; nucleoside triphosphate pyrophosphatase: SD37_36585.
XTP => Xanthosine 5'-phosphate. XTP + H2O <=> Xanthosine 5'-phosphate + Diphosphate (R02720, EC 3.6.1.66). Catalysed by XTP/dITP diphosphohydrolase: SD37_07985.
dIDP <=> dITP. ATP + dIDP <=> ADP + dITP (R03530, EC 2.7.4.6). Catalysed by nucleoside-diphosphate kinase: SD37_31200.
dITP => 2'-Deoxyinosine 5'-phosphate. dITP + H2O <=> 2'-Deoxyinosine 5'-phosphate + Diphosphate (R03531, EC 3.6.1.66). Catalysed by XTP/dITP diphosphohydrolase: SD37_07985.
2'-Deoxyinosine 5'-phosphate => Deoxyinosine. 2'-Deoxyinosine 5'-phosphate + H2O <=> Deoxyinosine + Orthophosphate (R12958, EC 3.1.3.5). Catalysed by 5'-nucleotidase: SD37_00990; 5'-nucleotidase: SD37_03980; 5'/3'-nucleotidase: SD37_17255.
Deoxyinosine <=> Hypoxanthine. Deoxyinosine + Orthophosphate <=> Hypoxanthine + 2-Deoxy-D-ribose 1-phosphate (R02748, EC 2.4.2.1). Catalysed by purine-nucleoside phosphorylase: SD37_36725.
IDP <=> ITP. ATP + IDP <=> ADP + ITP (R00722, EC 2.7.4.6). Catalysed by nucleoside-diphosphate kinase: SD37_31200.
dAMP <=> dADP. ATP + dAMP <=> ADP + dADP (R01547, EC 2.7.4.3). Catalysed by adenylate kinase: SD37_37765.
dAMP => Deoxyadenosine. dAMP + H2O <=> Deoxyadenosine + Orthophosphate (R02088, EC 3.1.3.5). Catalysed by 5'-nucleotidase: SD37_00990; 5'-nucleotidase: SD37_03980; 5'/3'-nucleotidase: SD37_17255.
Deoxyadenosine => Deoxyinosine. Deoxyadenosine + H2O <=> Deoxyinosine + Ammonia (R02556, EC 3.5.4.4). Catalysed by adenosine deaminase: SD37_27165, SD37_36900.
Deoxyadenosine <=> Adenine. Deoxyadenosine + Orthophosphate <=> Adenine + 2-Deoxy-D-ribose 1-phosphate (R02557, EC 2.4.2.1). Catalysed by purine-nucleoside phosphorylase: SD37_36725.

[Modules complete in this genome]
Adenine ribonucleotide biosynthesis, IMP => ADP,ATP (M00049)
Guanine ribonucleotide biosynthesis, IMP => GDP,GTP (M00050)
Pyrimidine ribonucleotide biosynthesis, UMP => UDP/UTP,CDP/CTP (M00052)
Deoxyribonucleotide biosynthesis, ADP/GDP/CDP/UDP => dATP/dGTP/dCTP/dUTP (M00053)
Pyrimidine deoxyribonucleotide biosynthesis, UDP => dTTP (M00938)
